The Consensus Genome-Scale Metabolic Model of Yeast (hongzhonglu/digital_cell_course): Pyrimidine metabolism
Organism: Saccharomyces cerevisiae S288C
36 reactions and 22 genes.

1. carbamoyl-phosphate synthase (glutamine-hydrolysing) (r_0250), EC 2.1.3.2, 6.3.5.5
   2 ATP + bicarbonate + H2O + L-glutamine => 2 ADP + carbamoyl phosphate + 2 H+ + L-glutamate + phosphate  (cytoplasm)
   Genes: URA2 and CPA2 and CPA1

2. aspartate carbamoyltransferase (r_0214), EC 2.1.3.2, 6.3.5.5
   carbamoyl phosphate + L-aspartate => H+ + N-carbamoyl-L-aspartate + phosphate  (cytoplasm)
   Genes: URA2

3. dihydroorotase (r_0349), EC 3.5.2.3
   (S)-dihydroorotate + H2O <=> H+ + N-carbamoyl-L-aspartate  (cytoplasm)
   Genes: URA4
   Evidence: PMID 2897615

4. dCMP deaminase (r_0326), EC 3.5.4.12
   dCMP + H+ + H2O <=> ammonium + dUMP  (cytoplasm)
   Genes: DCD1

5. thymidylate synthase (r_1045), EC 2.1.1.45
   5,10-methylenetetrahydrofolate + dUMP => dihydrofolic acid + dTMP  (cytoplasm)
   Genes: CDC21

6. 5'-nucleotidase (dTMP) (r_1617)
   dTMP + H2O => phosphate + thymidine  (cytoplasm)
   Genes: YGK1 or YBR242W

7. thymidine kinase (ATP:thymidine) (r_2074)
   ATP + thymidine => ADP + dTMP + H+  (cytoplasm)

8. uridylate kinase (dUMP) (r_1079), EC 2.7.4.14
   ATP + dUMP => ADP + dUDP  (cytoplasm)
   Genes: URA6

9. 5'-nucleotidase (dUMP) (r_1618)
   dUMP + H2O => 2'-deoxyuridine + phosphate  (cytoplasm)

10. deoxyuridine kinase (ATP:deoxyuridine) (r_1734)
   2'-deoxyuridine + ATP => ADP + dUMP + H+  (cytoplasm)

11. dihydoorotic acid dehydrogenase (r_0453), EC 1.3.98.1
   (S)-dihydroorotate + fumarate => orotate + succinate  (cytoplasm)
   Genes: URA1
   Evidence: PMID 1409592

12. orotate phosphoribosyltransferase (r_0820), EC 2.4.2.10
   diphosphate + orotidine 5'-(dihydrogen phosphate) <=> orotate + PRPP  (cytoplasm)
   Genes: URA5 or URA10

13. nucleoside-diphosphate kinase (ATP:UDP) (r_0811), EC 2.7.4.6
   ATP + UDP => ADP + UTP  (cytoplasm)
   Genes: YNK1

14. CTP synthase (glutamine) (r_0306), EC 6.3.4.2
   ATP + H2O + L-glutamine + UTP => ADP + CTP + 2 H+ + L-glutamate + phosphate  (cytoplasm)
   Genes: URA7 or URA8

15. ribonucleoside-triphosphate reductase (CTP) (r_0971)
   CTP + H+ + TRX1 => dCTP + H2O + TRX1 disulphide  (cytoplasm)
   Genes: TRX2
   Note: alternative MetaNetX ID MNXR137378 (PR #220) | model.S(601,742) curated (PR #222)

16. CTP synthase (NH3) (r_0307), EC 6.3.4.2
   ammonium + ATP + UTP => ADP + CTP + 2 H+ + phosphate  (cytoplasm)
   Genes: URA7 or URA8

17. ribonucleoside-triphosphate reductase (UTP) (r_0973)
   H+ + UTP + TRX1 => dUTP + H2O + TRX1 disulphide  (cytoplasm)
   Genes: TRX2
   Note: alternative MetaNetX ID MNXR137379 (PR #220) | model.S(601,744) curated (PR #222)

18. orotidine-5'-phosphate decarboxylase (r_0821), EC 4.1.1.23
   H+ + orotidine 5'-(dihydrogen phosphate) => carbon dioxide + UMP  (cytoplasm)
   Genes: URA3

19. UMP kinase (r_1072), EC 2.7.4.14
   ATP + UMP => ADP + UDP  (cytoplasm)
   Genes: URA6

20. ribonucleotide reductase (r_0977), EC 1.17.4.1
   CDP + H+ + TRX1 => dCDP + H2O + TRX1 disulphide  (nucleus)
   Genes: RNR1 or RNR4 or RNR3 or RNR2
   Note: alternative MetaNetX ID MNXR137339 (PR #220) | model.S(607,748) curated (PR #222)

21. UMP kinase (r_1073), EC 2.7.4.14
   ATP + UMP => ADP + UDP  (nucleus)
   Genes: URA6

22. uridylate kinase (dUMP) (r_1080), EC 2.7.4.14
   ATP + dUMP => ADP + dUDP  (nucleus)
   Genes: URA6

23. 5'-nucleotidase (dCMP) (r_1615)
   dCMP + H2O => deoxycytidine + phosphate  (cytoplasm)
   Genes: YGK1 or YBR242W

24. CMP nucleosidase (r_1690)
   CMP + H2O => cytosine + ribose-5-phosphate  (cytoplasm)

25. cytosine deaminase (r_0318), EC 3.5.4.1
   cytosine + H+ + H2O => ammonium + uracil  (cytoplasm)
   Genes: FCY1

26. pyrimidine-nucleoside phosphorylase (uracil) (r_2031)
   phosphate + uridine <=> alpha-D-ribose 1-phosphate(2-) + uracil  (cytoplasm)

27. cytidylate kinase (CMP) (r_1703)
   ATP + CMP => ADP + CDP  (cytoplasm)
   Genes: URA6

28. nucleoside diphosphate kinase (r_0795), EC 2.7.4.6
   ATP + CDP => ADP + CTP  (cytoplasm)
   Genes: YNK1

29. ribonucleotide reductase (r_0976), EC 1.17.4.1
   CDP + H+ + TRX1 => dCDP + H2O + TRX1 disulphide  (cytoplasm)
   Genes: RNR1 or RNR4 or RNR3 or RNR2
   Note: alternative MetaNetX ID MNXR137339 (PR #220) | model.S(601,747) curated (PR #222)

30. cytidylate kinase (dCMP) (r_1704)
   ATP + dCMP <=> ADP + dCDP  (cytoplasm)
   Genes: URA6

31. alkaline phosphatase (r_4357), EC 3.1.3.-
   H2O + uridine 2'-phosphate => phosphate + uridine  (cytoplasm)
   Note: added after the Biolog update (PR #149); rhea:37355;uridine 2'-phosphate_P Source

32. Uridine 3'-monophosphate phosphohydrolase (r_4359), EC 3.1.3.6
   H2O + 3'-UMP => phosphate + uridine  (cytoplasm)
   Note: added after the Biolog update (PR #149); rhea:27890;3'-UMP_P Source

33. alkaline phosphatase (r_4370), EC 3.1.3.-
   H2O + cytidine 2'-phosphate => cytidine + phosphate  (cytoplasm)
   Note: added after the Biolog update (PR #149); rhea:37351;cytidine 2'-phosphate_P Source

34. deoxynucleotide 3'-phosphatase (r_4413), EC 3.1.3.34
   H2O + thymidine 3'-monophosphate => phosphate + thymidine  (cytoplasm)
   Note: added after the Biolog update (PR #149); rhea:37247;thymidine 3'-monophosphate_P Source

35. nucleotide-specific phosphatase (thymidine 5'-monophosphate) (r_4436)
   H2O + thymidine 5'-monophosphate => phosphate + thymidine  (cytoplasm)
   Note: added after the Biolog update (PR #149); thymidine 5'-monophosphate_P Source

36. 5-methylcytosine deaminase (r_4764), EC 3.5.4.1
   H+ + H2O + 5-methylcytosine => ammonium + thymine  (cytoplasm)
   Genes: FCY1
   Note: New rxns from databases curation (PR #304)